Ubiquinone and other terpenoid-quinone biosynthesis in Bifidobacterium scardovii
Subsystem of 158787.0 (lanl/friendlyNets), a genome-scale metabolic model of Bifidobacterium scardovii. It holds 11 reactions and 9 genes.
The model file names no subsystems; reactions are grouped by the subsystem or pathway that their identifiers have in BiGG, VMH, KEGG or MetaCyc, so a group may be only a fragment of its pathway.

- 2-Oxoglutarate + L-Tyrosine <-> L-Glutamate + p-hydroxyphenylpyruvate in the cytosol. L-Tyrosine:2-oxoglutarate aminotransferase (EC 2.6.1.1, 2.6.1.5, 2.6.1.57), encoded by ((KFI94779.1 or KFI95525.1) and (KFI94779.1 or KFI93250.1)) or KFI90010.1 or KFI90010.1 or KFI95782.1 or KFI90319.1 or KFI95545.1 or KFI93700.1 or KFI90010.1 or KFI92942.1.
- Chorismate -> 4-Hydroxybenzoate + Pyruvate in the cytosol. chorismate pyruvate-lyase (4-hydroxybenzoate-forming) (EC 4.1.3.40), no gene assigned.
- 4-Hydroxybenzoate + Farnesylfarnesylgeraniol -> 3-Octaprenyl-4-hydroxybenzoate + PPi + H+ in the cytosol. all-trans-octaprenyl-diphosphate:4-hydroxybenzoate 3-octaprenyltransferase (EC 2.5.1.-, 2.5.1.39), no gene assigned.
- Chorismate -> Isochorismate in the cytosol. Chorismate hydroxymutase (EC 5.4.4.2, 5.4.99.6), no gene assigned.
- Isochorismate + 2-Oxoglutarate + H+ -> CO2 + 2-Succinyl-5-enolpyruvyl-6-hydroxy-3-cyclohexene-1-carboxylate in the cytosol. 2-succinyl-5-enolpyruvyl-6-hydroxy-3-cyclohexene-1-carboxylate synthase (EC 2.2.1.9), no gene assigned.
- 2-Succinyl-5-enolpyruvyl-6-hydroxy-3-cyclohexene-1-carboxylate -> SHCHC + Pyruvate in the cytosol. 2-succinyl-6-hydroxy-2,4-cyclohexadiene-1-carboxylate synthase (EC 4.2.99.20), no gene assigned.
- SHCHC -> H2O + Succinylbenzoate in the cytosol. (1R,6R)-6-hydroxy-2-succinylcyclohexa-2,4-diene-1-carboxylate hydrolyase (2-succinylbenzoate-forming) (EC 4.2.1.113), no gene assigned.
- Succinylbenzoate + ATP + CoA -> PPi + AMP + H+ + Succinylbenzoyl-CoA in the cytosol. O-Succinylbenzoate:CoA ligase (AMP-forming) (EC 6.2.1.26), no gene assigned.
- 2-Octaprenyl-6-methoxyphenol + NADPH + O2 -> H2O + NADP + H+ + 2-Octaprenyl-6-methoxy-1,4-benzoquinone in the cytosol. rxn03396 (EC 1.14.13.-), no gene assigned.
- 2-Octaprenyl-6-methoxy-1,4-benzoquinone + S-Adenosyl-L-methionine -> 2-Octaprenyl-3-methyl-6-methoxy-1,4-benzoquinone + S-Adenosyl-homocysteine + H+ in the cytosol. rxn03397_c0 (EC 2.1.1.201), no gene assigned.
- NADPH + O2 + H+ + 2-Octaprenyl-3-methyl-6-methoxy-1,4-benzoquinone -> 2-Octaprenyl-3-methyl-5-hydroxy-6-methoxy-1,4-benzoquinone + H2O + NADP in the cytosol. 2-Octaprenyl-3-methyl-6-methoxy-1,4-benzoquinone ,NADPH2:oxygen oxidoreductase (EC 1.14.13.-), no gene assigned.

Genes: KFI94779.1, KFI95525.1, KFI93250.1, KFI90010.1, KFI95782.1, KFI90319.1, KFI95545.1, KFI93700.1, KFI92942.1